# Selenocompound metabolism - Mycobacterium tuberculosis CCDC5079
KEGG pathway mte00450
Organism: Mycobacterium tuberculosis CCDC5079 (Prokaryotes > Bacteria > Actinomycetota > Mycobacterium)
Projected from a reference pathway through KEGG orthologs, so not all of it need apply to this organism.
Class: Metabolism > Metabolism of other amino acids

Reactions
- L-Selenocysteine => L-Alanine + Hydrogen selenide. L-Selenocysteine + Reduced acceptor <=> Hydrogen selenide + L-Alanine + Acceptor (R03599, EC 4.4.1.16). Catalysed by cysteine desulfurase / selenocysteine lyase: CCDC5079_1360.
- Selenate => Adenylyl selenate. ATP + Selenate <=> Diphosphate + Adenylyl selenate (R04929, EC 2.7.7.4). Catalysed by bifunctional enzyme CysN/CysC: CCDC5079_1189; sulfate adenylyltransferase subunit 2: CCDC5079_1188.
- L-Selenocysteine => L-Selenocystathionine. O-Phosphorylhomoserine + L-Selenocysteine <=> L-Selenocystathionine + Orthophosphate (R04944, EC 2.5.1.48). Catalysed by cystathionine gamma-synthase: CCDC5079_0997.
- L-Selenocystathionine => Selenohomocysteine. L-Selenocystathionine + H2O <=> Selenohomocysteine + Ammonia + Pyruvate (R04941, EC 4.4.1.13). Catalysed by cysteine-S-conjugate beta-lyase: CCDC5079_2121, CCDC5079_0065.
- Selenohomocysteine => L-Selenomethionine. Selenohomocysteine + 5-Methyltetrahydropteroyltri-L-glutamate <=> L-Selenomethionine + Tetrahydropteroyltri-L-glutamate (R09365, EC 2.1.1.13, 2.1.1.14). Catalysed by 5-methyltetrahydrofolate--homocysteine methyltransferase: CCDC5079_1964; 5-methyltetrahydropteroyltriglutamate--homocysteine methyltransferase: CCDC5079_1046.
- L-Selenomethionine => Selenomethionyl-tRNA(Met). ATP + L-Selenomethionine + tRNA(Met) <=> AMP + Diphosphate + Selenomethionyl-tRNA(Met) (R04773, EC 6.1.1.10). Catalysed by methionyl-tRNA synthetase: CCDC5079_0931.
- L-Selenocysteine => L-Selenocystathionine. O-Succinyl-L-homoserine + L-Selenocysteine <=> L-Selenocystathionine + Succinate (R04946, EC 2.5.1.48). Catalysed by cystathionine gamma-synthase: CCDC5079_0997.
- Selenite => Hydrogen selenide. Hydrogen selenide + 3 NADP+ + 3 H2O <=> Selenite + 3 NADPH + 5 H+ (R03596, EC 1.8.1.9). Catalysed by thioredoxin reductase (NADPH): CCDC5079_1367, CCDC5079_3640.
- Methylselenic acid => Methaneselenol. 2 NADPH + 2 H+ + Methylselenic acid <=> 2 NADP+ + 2 H2O + Methaneselenol (R09372, EC 1.8.1.9). Catalysed by thioredoxin reductase (NADPH): CCDC5079_1367, CCDC5079_3640.
